A KEGG organism pathway
Organism: Selenomonas sp. oral taxon 478 (Prokaryotes > Bacteria > other Bacillota > Selenomonas)
Genes are placed on KEGG's reference pathway by orthology. The organism may not use every step.

Reaction sequence 1
1. IMP => Xanthosine 5'-phosphate. IMP + NAD+ + H2O <=> Xanthosine 5'-phosphate + NADH + H+ (R01130, EC 1.1.1.205). Catalysed by IMP dehydrogenase: ADJ74_10565.
2. Xanthosine 5'-phosphate => GMP. ATP + Xanthosine 5'-phosphate + Ammonia <=> AMP + Diphosphate + GMP (R01230, EC 6.3.5.2). Catalysed by GMP synthase (glutamine-hydrolysing): ADJ74_00105. Alternatively: ATP + Xanthosine 5'-phosphate + L-Glutamine + H2O <=> AMP + Diphosphate + GMP + L-Glutamate (R01231, EC 6.3.5.2). Catalysed by GMP synthase (glutamine-hydrolysing): ADJ74_00105.
3. GMP <=> GDP. ATP + GMP <=> ADP + GDP (R00332, EC 2.7.4.8). Catalysed by guanylate kinase: ADJ74_06410.
4. GDP <=> GTP. ATP + GDP <=> ADP + GTP (R00330, EC 2.7.4.6). Catalysed by nucleoside-diphosphate kinase: ADJ74_06360.

Reaction sequence 2
1. UMP <=> UDP. ATP + UMP <=> ADP + UDP (R00158, EC 2.7.4.22). Catalysed by uridylate kinase: pyrH (ADJ74_10170).
2. UDP <=> UTP. ATP + UDP <=> ADP + UTP (R00156, EC 2.7.4.6). Catalysed by nucleoside-diphosphate kinase: ADJ74_06360.
3. UTP => CTP. ATP + UTP + Ammonia <=> ADP + Orthophosphate + CTP (R00571, EC 6.3.4.2). Catalysed by CTP synthase: ADJ74_07825. Alternatively: ATP + UTP + L-Glutamine + H2O <=> ADP + Orthophosphate + CTP + L-Glutamate (R00573, EC 6.3.4.2). Catalysed by CTP synthase: ADJ74_07825.
4. CTP <=> CDP. ATP + CDP <=> ADP + CTP (R00570, EC 2.7.4.6). Catalysed by nucleoside-diphosphate kinase: ADJ74_06360.

Reaction sequence 3
1. IMP => N6-(1,2-Dicarboxyethyl)-AMP. GTP + IMP + L-Aspartate <=> GDP + Orthophosphate + N6-(1,2-Dicarboxyethyl)-AMP (R01135, EC 6.3.4.4). Catalysed by adenylosuccinate synthase: ADJ74_03205.
2. N6-(1,2-Dicarboxyethyl)-AMP => AMP. N6-(1,2-Dicarboxyethyl)-AMP <=> Fumarate + AMP (R01083, EC 4.3.2.2). Catalysed by adenylosuccinate lyase: ADJ74_03200.
3. AMP <=> ADP. ATP + AMP <=> 2 ADP (R00127, EC 2.7.4.3). Catalysed by adenylate kinase: ADJ74_02280.
4. ADP <=> ATP. ATP + NDP <=> ADP + Nucleoside triphosphate (R00331, EC 2.7.4.6). Catalysed by nucleoside-diphosphate kinase: ADJ74_06360.

Reaction sequence 4 (genes listed for only part of it)
1. UDP <=> dUDP. Reaction R02018. No gene is listed for this step.
2. dUDP <=> dUTP. ATP + dUDP <=> ADP + dUTP (R02331, EC 2.7.4.6). Catalysed by nucleoside-diphosphate kinase: ADJ74_06360.
3. dUTP => dUMP. dUTP + H2O <=> dUMP + Diphosphate (R02100, EC 3.6.1.23). Catalysed by dUTP diphosphatase: ADJ74_07205.
4. dUMP => dTMP. 5,10-Methylenetetrahydrofolate + dUMP + NADPH + H+ <=> Tetrahydrofolate + dTMP + NADP+ (R06613, EC 2.1.1.148). Catalysed by thymidylate synthase (FAD): ADJ74_10300.
5. dTMP => dTDP. ATP + dTMP <=> ADP + dTDP (R02094, EC 2.7.4.9). Catalysed by dTMP kinase: ADJ74_01470.
6. dTDP <=> dTTP. ATP + dTDP <=> ADP + dTTP (R02093, EC 2.7.4.6). Catalysed by nucleoside-diphosphate kinase: ADJ74_06360.

Reaction sequence 5 (genes listed for only part of it)
1. ADP => dADP. Reaction R02017. No gene is listed for this step.
2. dADP <=> dATP. ATP + dADP <=> ADP + dATP (R01137, EC 2.7.4.6). Catalysed by nucleoside-diphosphate kinase: ADJ74_06360.
3. New starting compound: GDP => dGDP. Reaction R02019. No gene is listed for this step.
4. dGDP <=> dGTP. ATP + dGDP <=> ADP + dGTP (R01857, EC 2.7.4.6). Catalysed by nucleoside-diphosphate kinase: ADJ74_06360.
5. New starting compound: CDP => dCDP. Reaction R02024. No gene is listed for this step.
6. dCDP <=> dCTP. ATP + dCDP <=> ADP + dCTP (R02326, EC 2.7.4.6). Catalysed by nucleoside-diphosphate kinase: ADJ74_06360.
7. New starting compound: UDP <=> dUDP. Reaction R02018. No gene is listed for this step.
8. dUDP <=> dUTP. Reaction R02331 (ADJ74_06360), as in step 2 of reaction sequence 4.

Reaction sequence 6 (genes listed for only part of it)
1. AMP => IMP. Reaction R00181. No gene is listed for this step.
2. IMP => Inosine. IMP + H2O <=> Inosine + Orthophosphate (R01126, EC 3.1.3.5). Catalysed by 5'/3'-nucleotidase: ADJ74_09205.
3. From the substrate of step 1: AMP => Adenosine. AMP + H2O <=> Adenosine + Orthophosphate (R00183, EC 3.1.3.5). Catalysed by 5'/3'-nucleotidase: ADJ74_09205.
4. Adenosine => Inosine. Adenosine + H2O <=> Inosine + Ammonia (R01560, EC 3.5.4.4). Catalysed by purine-nucleoside/S-methyl-5'-thioadenosine phosphorylase / adenosine deaminase: ADJ74_07235.
5. Inosine <=> Hypoxanthine. Inosine + Orthophosphate <=> Hypoxanthine + alpha-D-Ribose 1-phosphate (R01863, EC 2.4.2.1). Catalysed by purine-nucleoside phosphorylase: ADJ74_01215, ADJ74_06715; purine-nucleoside/S-methyl-5'-thioadenosine phosphorylase / adenosine deaminase: ADJ74_07235.
6. Hypoxanthine => Xanthine. Reaction R01768 or R01769. No gene is listed for this step.
7. Xanthine => Urate. Reaction R02103 or R02107. No gene is listed for this step.

Reaction sequence 7 (genes listed for only part of it)
1. GMP => Guanosine. GMP + H2O <=> Guanosine + Orthophosphate (R01227, EC 3.1.3.5). Catalysed by 5'/3'-nucleotidase: ADJ74_09205.
2. Guanosine <=> Guanine. Guanosine + Orthophosphate <=> Guanine + alpha-D-Ribose 1-phosphate (R02147, EC 2.4.2.1). Catalysed by purine-nucleoside phosphorylase: ADJ74_01215, ADJ74_06715; purine-nucleoside/S-methyl-5'-thioadenosine phosphorylase / adenosine deaminase: ADJ74_07235.
3. Guanine => Xanthine. Reaction R01676. No gene is listed for this step.
4. Xanthine => Urate. Reaction R02103 or R02107. No gene is listed for this step.

Further reactions
  Adenine => Hypoxanthine. Adenine + H2O <=> Hypoxanthine + Ammonia (R01244, EC 3.5.4.2). Catalysed by adenine deaminase: ADJ74_03985.
  Hypoxanthine => IMP. IMP + Diphosphate <=> Hypoxanthine + 5-Phospho-alpha-D-ribose 1-diphosphate (R01132, EC 2.4.2.8). Catalysed by hypoxanthine phosphoribosyltransferase: ADJ74_07870.
  dGTP => Deoxyguanosine. dGTP + H2O <=> Deoxyguanosine + Triphosphate (R01856, EC 3.1.5.1). Catalysed by dGTPase: ADJ74_05360.
  dGMP => Deoxyguanosine. dGMP + H2O <=> Deoxyguanosine + Orthophosphate (R01968, EC 3.1.3.5). Catalysed by 5'/3'-nucleotidase: ADJ74_09205.
  Deoxyguanosine <=> Guanine. Deoxyguanosine + Orthophosphate <=> Guanine + 2-Deoxy-D-ribose 1-phosphate (R01969, EC 2.4.2.1). Catalysed by purine-nucleoside phosphorylase: ADJ74_01215, ADJ74_06715.
  Guanine => GMP. GMP + Diphosphate <=> Guanine + 5-Phospho-alpha-D-ribose 1-diphosphate (R01229, EC 2.4.2.8). Catalysed by hypoxanthine phosphoribosyltransferase: ADJ74_07870.
  dGMP <=> dGDP. ATP + dGMP <=> ADP + dGDP (R02090, EC 2.7.4.8). Catalysed by guanylate kinase: ADJ74_06410.
  Uracil => UMP. UMP + Diphosphate <=> Uracil + 5-Phospho-alpha-D-ribose 1-diphosphate (R00966, EC 2.4.2.9). Catalysed by uracil phosphoribosyltransferase: ADJ74_07420; pyrimidine operon attenuation protein / uracil phosphoribosyltransferase: ADJ74_07275.
  UMP => Uridine. UMP + H2O <=> Uridine + Orthophosphate (R00963, EC 3.1.3.5). Catalysed by 5'/3'-nucleotidase: ADJ74_09205.
  Uridine => UMP. ATP + Uridine <=> ADP + UMP (R00964, EC 2.7.1.48). Catalysed by uridine kinase: ADJ74_09825.
  Uridine => UMP. GTP + Uridine <=> GDP + UMP (R00968, EC 2.7.1.48). Catalysed by uridine kinase: ADJ74_09825.
  Uridine <=> Uracil. Uridine + Orthophosphate <=> Uracil + alpha-D-Ribose 1-phosphate (R01876, EC 2.4.2.2). Catalysed by pyrimidine-nucleoside phosphorylase: ADJ74_01205.
  CMP => Cytidine. CMP + H2O <=> Cytidine + Orthophosphate (R00511, EC 3.1.3.5). Catalysed by 5'/3'-nucleotidase: ADJ74_09205.
  Cytidine => CMP. ATP + Cytidine <=> ADP + CMP (R00513, EC 2.7.1.48). Catalysed by uridine kinase: ADJ74_09825.
  CMP <=> CDP. ATP + CMP <=> ADP + CDP (R00512, EC 2.7.4.25). Catalysed by CMP/dCMP kinase: ADJ74_09580.
  Cytidine => CMP. GTP + Cytidine <=> GDP + CMP (R00517, EC 2.7.1.48). Catalysed by uridine kinase: ADJ74_09825.
  Cytidine => Uridine. Cytidine + H2O <=> Uridine + Ammonia (R01878, EC 3.5.4.5). Catalysed by cytidine deaminase: ADJ74_02655.
  Cytidine <=> Cytosine. Cytidine + Orthophosphate <=> Cytosine + alpha-D-Ribose 1-phosphate (R02296, EC 2.4.2.2). Catalysed by pyrimidine-nucleoside phosphorylase: ADJ74_01205.
  dCMP => dUMP. dCMP + H2O <=> dUMP + Ammonia (R01663, EC 3.5.4.12). Catalysed by dCMP deaminase: ADJ74_04390.
  dUMP => dUDP. ATP + dUMP <=> ADP + dUDP (R02098, EC 2.7.4.9). Catalysed by dTMP kinase: ADJ74_01470.
  dUMP => Deoxyuridine. dUMP + H2O <=> Deoxyuridine + Orthophosphate (R02102, EC 3.1.3.5). Catalysed by 5'/3'-nucleotidase: ADJ74_09205.
  dCMP => Deoxycytidine. dCMP + H2O <=> Deoxycytidine + Orthophosphate (R01664, EC 3.1.3.5). Catalysed by 5'/3'-nucleotidase: ADJ74_09205.
  dCMP <=> dCDP. ATP + dCMP <=> ADP + dCDP (R01665, EC 2.7.4.25). Catalysed by CMP/dCMP kinase: ADJ74_09580.
  Deoxycytidine => Deoxyuridine. Deoxycytidine + H2O <=> Deoxyuridine + Ammonia (R02485, EC 3.5.4.5). Catalysed by cytidine deaminase: ADJ74_02655.
  dTMP => Thymidine. dTMP + H2O <=> Thymidine + Orthophosphate (R01569, EC 3.1.3.5). Catalysed by 5'/3'-nucleotidase: ADJ74_09205.
  Thymidine <=> Thymine. Thymidine + Orthophosphate <=> Thymine + 2-Deoxy-D-ribose 1-phosphate (R01570, EC 2.4.2.2). Catalysed by pyrimidine-nucleoside phosphorylase: ADJ74_01205.
  dTTP => dTMP. dTTP + H2O <=> dTMP + Diphosphate (R11323, EC 3.6.1.-). Catalysed by nucleoside triphosphate pyrophosphatase: ADJ74_05345.
  Adenosine <=> Adenine. Adenosine + Orthophosphate <=> Adenine + alpha-D-Ribose 1-phosphate (R01561, EC 2.4.2.1). Catalysed by purine-nucleoside phosphorylase: ADJ74_01215, ADJ74_06715; purine-nucleoside/S-methyl-5'-thioadenosine phosphorylase / adenosine deaminase: ADJ74_07235.
  Xanthine => Xanthosine 5'-phosphate. Xanthosine 5'-phosphate + Diphosphate <=> Xanthine + 5-Phospho-alpha-D-ribose 1-diphosphate (R02142, EC 2.4.2.8). Catalysed by hypoxanthine phosphoribosyltransferase: ADJ74_07870.
  Xanthosine 5'-phosphate => Xanthosine. Xanthosine 5'-phosphate + H2O <=> Xanthosine + Orthophosphate (R02719, EC 3.1.3.5). Catalysed by 5'/3'-nucleotidase: ADJ74_09205.
  Xanthosine <=> Xanthine. Xanthosine + Orthophosphate <=> Xanthine + alpha-D-Ribose 1-phosphate (R02297, EC 2.4.2.1). Catalysed by purine-nucleoside phosphorylase: ADJ74_01215, ADJ74_06715.
  ATP => dATP. ATP + Formate <=> dATP + CO2 + H2O (R11634, EC 1.1.98.6). Catalysed by ribonucleoside-triphosphate reductase (formate): ADJ74_04720.
  GTP => dGTP. GTP + Formate <=> dGTP + CO2 + H2O (R11633, EC 1.1.98.6). Catalysed by ribonucleoside-triphosphate reductase (formate): ADJ74_04720.
  UTP => UMP. UTP + H2O <=> UMP + Diphosphate (R00662, EC 3.6.1.-). Catalysed by nucleoside triphosphate pyrophosphatase: ADJ74_05345.
  UTP => dUTP. UTP + Formate <=> dUTP + CO2 + H2O (R11635, EC 1.1.98.6). Catalysed by ribonucleoside-triphosphate reductase (formate): ADJ74_04720.
  CTP => CMP. CTP + H2O <=> CMP + Diphosphate (R00515, EC 3.6.1.-). Catalysed by nucleoside triphosphate pyrophosphatase: ADJ74_05345.
  CTP => dCTP. CTP + Formate <=> dCTP + CO2 + H2O (R11636, EC 1.1.98.6). Catalysed by ribonucleoside-triphosphate reductase (formate): ADJ74_04720.
  XTP => Xanthosine 5'-phosphate. XTP + H2O <=> Xanthosine 5'-phosphate + Diphosphate (R02720, EC 3.6.1.66). Catalysed by XTP/dITP diphosphohydrolase: ADJ74_00835.
  dIDP <=> dITP. ATP + dIDP <=> ADP + dITP (R03530, EC 2.7.4.6). Catalysed by nucleoside-diphosphate kinase: ADJ74_06360.
  dITP => 2'-Deoxyinosine 5'-phosphate. dITP + H2O <=> 2'-Deoxyinosine 5'-phosphate + Diphosphate (R03531, EC 3.6.1.66). Catalysed by XTP/dITP diphosphohydrolase: ADJ74_00835.
  2'-Deoxyinosine 5'-phosphate => Deoxyinosine. 2'-Deoxyinosine 5'-phosphate + H2O <=> Deoxyinosine + Orthophosphate (R12958, EC 3.1.3.5). Catalysed by 5'/3'-nucleotidase: ADJ74_09205.
  Deoxyinosine <=> Hypoxanthine. Deoxyinosine + Orthophosphate <=> Hypoxanthine + 2-Deoxy-D-ribose 1-phosphate (R02748, EC 2.4.2.1). Catalysed by purine-nucleoside phosphorylase: ADJ74_01215, ADJ74_06715.
  IDP <=> ITP. ATP + IDP <=> ADP + ITP (R00722, EC 2.7.4.6). Catalysed by nucleoside-diphosphate kinase: ADJ74_06360.
  dAMP <=> dADP. ATP + dAMP <=> ADP + dADP (R01547, EC 2.7.4.3). Catalysed by adenylate kinase: ADJ74_02280.
  dAMP => Deoxyadenosine. dAMP + H2O <=> Deoxyadenosine + Orthophosphate (R02088, EC 3.1.3.5). Catalysed by 5'/3'-nucleotidase: ADJ74_09205.
  Deoxyadenosine <=> Adenine. Deoxyadenosine + Orthophosphate <=> Adenine + 2-Deoxy-D-ribose 1-phosphate (R02557, EC 2.4.2.1). Catalysed by purine-nucleoside phosphorylase: ADJ74_01215, ADJ74_06715.

The pathway described above: Nucleotide metabolism - Selenomonas sp. oral taxon 478
KEGG pathway sele01232
Class: Pathway map

Modules complete in this genome
  Adenine ribonucleotide biosynthesis, IMP => ADP,ATP (M00049)
  Guanine ribonucleotide biosynthesis, IMP => GDP,GTP (M00050)
  Pyrimidine ribonucleotide biosynthesis, UMP => UDP/UTP,CDP/CTP (M00052)
